One subsystem of ArabidopsisCoreModel (ankueken/concordant_complexes), a genome-scale metabolic model of Arabidopsis thaliana: 13 reactions and 7 genes.

1. Glu kinase, EC 2.7.2.11
   ATP + Glutamate => ADP + Glutamate 5-phosphate  (cytosol)
   Genes: P5CS1 [AT2G39800] or P5CS2 [AT3G55610]

2. GluSeA dehydrogenase, EC 1.2.1.41
   NADPH + Glutamate 5-phosphate => Orthophosphate + NADP+ + Glutamate 5-semialdehyde  (cytosol)
   Genes: P5CS2 [AT3G55610] or P5CS1 [AT2G39800]

3. spontaneous
   Glutamate 5-semialdehyde => H+, proton + H2O, water + 1-Pyrroline-5-carboxylate  (cytosol)
   Genes: unknown gene

4. P5C reductase, EC 1.5.1.2
   H+, proton + NADH + 1-Pyrroline-5-carboxylate => NAD+ + Proline  (cytosol)
   Genes: P5CR [AT5G14800]

5. Glu kinase, EC 2.7.2.11
   ATP + Glutamate => ADP + Glutamate 5-phosphate  (chloroplast)
   Genes: P5CS1 [AT2G39800] or P5CS2 [AT3G55610]

6. GluSeA dehydrogenase, EC 1.2.1.41
   H+, proton + NADPH + Glutamate 5-phosphate => NADP+ + Orthophosphate + Glutamate 5-semialdehyde  (chloroplast)
   Genes: P5CS2 [AT3G55610] or P5CS1 [AT2G39800]

7. spontaneous
   Glutamate 5-semialdehyde => H2O, water + H+, proton + 1-Pyrroline-5-carboxylate  (chloroplast)
   Genes: unknown gene

8. Arginase_m, EC 3.5.3.1
   H+, proton + H2O, water + Arginine => Ornithine + Urea  (mitochondria)
   Genes: ARGAH1 [AT4G08900] or ARGAH2 [AT4G08870]

9. Orn aminotransferase, EC 2.6.1.13
   alpha-Ketoglutarate, 2-Oxoglutarate + Ornithine <=> Glutamate + Glutamate 5-semialdehyde  (mitochondria)
   Genes: DELTA-OAT [AT5G46180]

10. spontaneous
   Glutamate 5-semialdehyde => H+, proton + H2O, water + 1-Pyrroline-5-carboxylate  (mitochondria)
   Genes: unknown gene

11. Urease_m, EC 3.5.1.5
   H+, proton + H2O, water + Urea => CO2, carbon dioxide + 2 Ammonia  (mitochondria)
   Genes: URE [AT1G67550]

12. GluSeA dehydrogenase, EC 1.2.1.41
   H+, proton + NADPH + Glutamate 5-phosphate => Orthophosphate + NADP+ + Glutamate 5-semialdehyde  (mitochondria)
   Genes: P5CS2 [AT3G55610] or P5CS1 [AT2G39800]

13. Glu kinase, EC 2.7.2.11
   ATP + Glutamate => ADP + Glutamate 5-phosphate  (mitochondria)
   Genes: P5CS1 [AT2G39800] or P5CS2 [AT3G55610]

Subsystem: proline synthesis